Methane metabolism in [Eubacterium] sp. CAG:786 (metagenomic species pangenome msp_0427)
Subsystem of Gut microbiome atlas model msp_0427, a genome-scale metabolic model of [Eubacterium] sp. CAG:786 (metagenomic species pangenome msp_0427). It holds 4 reactions.
The model file names no subsystems; reactions are grouped by the subsystem or pathway that their identifiers have in BiGG, VMH, KEGG or MetaCyc, so a group may be only a fragment of its pathway.

reaction | equation | compartment | EC | gene rule | PMID
rxn00545: ATP:D-fructose-6-phosphate 1-phosphotransferase | ATP + D-fructose-6-phosphate => ADP + D-fructose-1,6-bisphosphate | cytosol | 2.7.1.11 | - | -
rxn00786: D-Fructose-1,6-bisphosphate D-glyceraldehyde-3-phosphate-lyase | D-fructose-1,6-bisphosphate <=> Glycerone-phosphate + Glyceraldehyde3-phosphate | cytosol | 4.1.2.13 | - | -
rxn07189: carbon-monoxide,water:ferredoxin oxidoreductase | H2O + CO + Oxidizedferredoxin <=> CO2 + 3 H+ + Reducedferredoxin | cytosol | 1.2.7.4 | - | -
rxn07849 | H2O + Formylmethanofuran <=> Formate + Methanofuran | cytosol | 1.2.99.5 | - | -